# Riboflavin metabolism - Massilia sp. YMA4
KEGG pathway masy00740
Organism: Massilia sp. YMA4 (Prokaryotes > Bacteria > Betaproteobacteria > Massilia)
Derived from the reference map by orthology, which does not show that the pathway is active here.
Class: Metabolism > Metabolism of cofactors and vitamins

[Riboflavin biosynthesis, plants and bacteria, GTP => riboflavin/FMN/FAD (module M00125, complete in this genome)]
1. GTP => 2,5-Diamino-6-(5-phospho-D-ribosylamino)pyrimidin-4(3H)-one. GTP + 4 H2O <=> Formate + 2,5-Diamino-6-(5-phospho-D-ribosylamino)pyrimidin-4(3H)-one + 2 Orthophosphate (R00425, EC 3.5.4.25). Catalysed by GTP cyclohydrolase II: ribA (DPH57_01725); 3,4-dihydroxy 2-butanone 4-phosphate synthase / GTP cyclohydrolase II: ribB (DPH57_11370).
2. 2,5-Diamino-6-(5-phospho-D-ribosylamino)pyrimidin-4(3H)-one => 5-Amino-6-(5'-phosphoribosylamino)uracil. 2,5-Diamino-6-(5-phospho-D-ribosylamino)pyrimidin-4(3H)-one + H2O <=> 5-Amino-6-(5'-phosphoribosylamino)uracil + Ammonia (R03459, EC 3.5.4.26). Catalysed by diaminohydroxyphosphoribosylaminopyrimidine deaminase / 5-amino-6-(5-phosphoribosylamino)uracil reductase: ribD (DPH57_11440).
3. 5-Amino-6-(5'-phosphoribosylamino)uracil => 5-Amino-6-(5'-phospho-D-ribitylamino)uracil. 5-Amino-6-(5'-phospho-D-ribitylamino)uracil + NADP+ <=> 5-Amino-6-(5'-phosphoribosylamino)uracil + NADPH + H+ (R03458, EC 1.1.1.193). Catalysed by diaminohydroxyphosphoribosylaminopyrimidine deaminase / 5-amino-6-(5-phosphoribosylamino)uracil reductase: ribD.
4. 5-Amino-6-(5'-phospho-D-ribitylamino)uracil => 5-Amino-6-(1-D-ribitylamino)uracil. 5-Amino-6-(5'-phospho-D-ribitylamino)uracil + H2O <=> 5-Amino-6-(1-D-ribitylamino)uracil + Orthophosphate (R07280, EC 3.1.3.104). Catalysed by FMN hydrolase / 5-amino-6-(5-phospho-D-ribitylamino)uracil phosphatase: DPH57_18200.
5. New starting compound: D-Ribulose 5-phosphate => L-3,4-Dihydroxybutan-2-one 4-phosphate. D-Ribulose 5-phosphate <=> L-3,4-Dihydroxybutan-2-one 4-phosphate + Formate (R07281, EC 4.1.99.12). Catalysed by 3,4-dihydroxy 2-butanone 4-phosphate synthase: ribB (DPH57_02125); 3,4-dihydroxy 2-butanone 4-phosphate synthase / GTP cyclohydrolase II: ribB.
6. 5-Amino-6-(1-D-ribitylamino)uracil + L-3,4-Dihydroxybutan-2-one 4-phosphate => 6,7-Dimethyl-8-(D-ribityl)lumazine. 5-Amino-6-(1-D-ribitylamino)uracil + L-3,4-Dihydroxybutan-2-one 4-phosphate <=> 6,7-Dimethyl-8-(D-ribityl)lumazine + 2 H2O + Orthophosphate (R04457, EC 2.5.1.78). Catalysed by 6,7-dimethyl-8-ribityllumazine synthase: DPH57_11365.
7. 6,7-Dimethyl-8-(D-ribityl)lumazine => Riboflavin. 2 6,7-Dimethyl-8-(D-ribityl)lumazine <=> Riboflavin + 5-Amino-6-(1-D-ribitylamino)uracil (R00066, EC 2.5.1.9). Catalysed by riboflavin synthase: DPH57_11435.
8. Riboflavin => FMN. ATP + Riboflavin <=> ADP + FMN (R00549, EC 2.7.1.26). Catalysed by riboflavin kinase / FMN adenylyltransferase: DPH57_26210.
9. FMN => FAD. ATP + FMN <=> Diphosphate + FAD (R00161, EC 2.7.7.2). Catalysed by riboflavin kinase / FMN adenylyltransferase: DPH57_26210.

[Further reactions]
- FMN => Riboflavin. FMN + H2O <=> Riboflavin + Orthophosphate (R00548, EC 3.1.3.102). Catalysed by FMN hydrolase / 5-amino-6-(5-phospho-D-ribitylamino)uracil phosphatase: DPH57_18200.
- Reduced FMN => Dimethylbenzimidazole. Reduced FMN + Oxygen <=> Dimethylbenzimidazole + D-Erythrose 4-phosphate + H2O (R09083, EC 1.13.11.79). Catalysed by 5,6-dimethylbenzimidazole synthase: bluB (DPH57_07805).
- Dimethylallyl phosphate + Reduced FMN => Prenylated FMNH2. Dimethylallyl phosphate + Reduced FMN <=> Prenylated FMNH2 + Orthophosphate (R11225, EC 2.5.1.129). Catalysed by flavin prenyltransferase: DPH57_20835.
- FMN => Reduced FMN. Reduced FMN + NADP+ <=> FMN + NADPH + H+ (R05706, EC 1.5.1.38). Catalysed by FMN reductase: ssuE (DPH57_03485).
- Dimethylallyl diphosphate => Dimethylallyl phosphate. Dimethylallyl diphosphate + H2O <=> Dimethylallyl phosphate + Orthophosphate (R12896, EC 3.6.1.-). Catalysed by ADP-ribose diphosphatase: DPH57_01655.

[Modules complete in this genome]
- Riboflavin biosynthesis, plants and bacteria, GTP => riboflavin/FMN/FAD (M00125)
